A KEGG organism pathway
Organism: Burkholderia humptydooensis MSMB43 (Prokaryotes > Bacteria > Betaproteobacteria > Burkholderia)
Projected from a reference pathway through KEGG orthologs, so not all of it need apply to this organism.

Reaction sequence 1 (genes listed for only part of it):
1) Pyruvate => (R)-2-Methylmalate. Reaction R07399. No gene is listed for this step.
2) (R)-2-Methylmalate <=> 2-Methylmaleate. (R)-2-Methylmalate <=> 2-Methylmaleate + H2O (R03896, EC 4.2.1.35). Catalysed by 3-isopropylmalate/(R)-2-methylmalate dehydratase large subunit: AQ610_22100; 3-isopropylmalate/(R)-2-methylmalate dehydratase small subunit: AQ610_22110.
3) 2-Methylmaleate <=> D-erythro-3-Methylmalate. 2-Methylmaleate + H2O <=> D-erythro-3-Methylmalate (R03898, EC 4.2.1.35). Catalysed by 3-isopropylmalate/(R)-2-methylmalate dehydratase large subunit: AQ610_22100; 3-isopropylmalate/(R)-2-methylmalate dehydratase small subunit: AQ610_22110.
4) D-erythro-3-Methylmalate <=> 2-Oxobutanoate. 2-Oxobutanoate + CO2 + NADH + H+ <=> D-erythro-3-Methylmalate + NAD+ (R00994, EC 1.1.1.85). Catalysed by 3-isopropylmalate dehydrogenase: AQ610_22115.

Further reactions:
* Pyruvate => (S)-2-Acetolactate. (S)-2-Acetolactate + CO2 <=> 2 Pyruvate (R00226, EC 2.2.1.6). Catalysed by acetolactate synthase I/II/III large subunit: AQ610_00755, AQ610_13185, AQ610_26150, AQ610_29855; acetolactate synthase I/III small subunit: AQ610_13180.
* cis-Aconitate => Itaconate. cis-Aconitate <=> Itaconate + CO2 (R02243, EC 4.1.1.6). Catalysed by aconitate decarboxylase: AQ610_28770.
* Itaconate <=> Itaconyl-CoA. ATP + Itaconate + CoA <=> ADP + Orthophosphate + Itaconyl-CoA (R02404, EC 6.2.1.5). Catalysed by succinyl-CoA synthetase alpha subunit: AQ610_15210; succinyl-CoA synthetase beta subunit: sucC (AQ610_15215).
* Itaconyl-CoA <=> Itaconate. Succinyl-CoA + Itaconate <=> Succinate + Itaconyl-CoA (R02407, EC 2.8.3.-). Catalysed by itaconate CoA-transferase: AQ610_11360.
* (3S)-Citramalyl-CoA <=> Itaconyl-CoA. (3S)-Citramalyl-CoA <=> Itaconyl-CoA + H2O (R02491, EC 4.2.1.56). Catalysed by itaconyl-CoA hydratase: AQ610_22590.
* (S)-2-Methylmalate <=> (3S)-Citramalyl-CoA. Succinyl-CoA + (S)-2-Methylmalate <=> Succinate + (3S)-Citramalyl-CoA (R03154, EC 2.8.3.22). Catalysed by itaconate CoA-transferase: AQ610_11360.

Other genes on the map:
* AQ610_29500: transferase

This pathway is C5-Branched dibasic acid metabolism - Burkholderia humptydooensis MSMB43.
KEGG pathway bud00660
Class: Metabolism > Carbohydrate metabolism
